Organism: Saccharomyces cerevisiae
Category: Metabolic

Description
The biosynthesis of cardiolipin (CL) begins in the endoplasmic reticulum. Glycerone phosphate interacts with an NADPH resulting in the release of NADP and glycerol 3-phosphate. Glycerol 3-phosphate reacts with glycerol-3-phosphate O-acyltransferase resulting in the release of 1-acyl-sn-glycerol 3-phosphate (lysophosphatidic acid or LysoPA). The resulting compound reacts with an acyl-CoA via lysophosphatidate acyltransferase, resulting in the release of a phosphatidic acid (PA or 1,2-diacyl-sn-glycerol 3-phosphate). Phosphatidic acid is transported to the mitochondrial outer membrane. Once in, it gets transported into the mitochondrial inner membrane. The phosphatidic acid reacts with cytidine triphosphate through a phosphatidate cytidyltransferase resulting in the release of a CDP-diacylglycerol (CDP-DG). The resulting compound reacts with a glycerol 3-phosphate through a CDP-diacylglycerol-glycerol-3-phosphate 3-phosphatidyltransferase resulting in the release of cytidine monophosphate and phosphatidylglycerophosphate (PGP). PGP reacts with phosphatidylglycerophosphatase GEP4 resulting in the release of phosphatidylglycerol (PG). PG reacts with a CDP-DG through a cardiolipin synthase resulting in the release of CL and cytidine monophosphate. Cardiolipin remodelling begins with the removal of an acyl chain to form 1-monolysocardiolipin (1-MLCL) via the lipase Cld1p. This is followed by the enzyme Taz1p transferring an acyl chain from a phospholipid (e.g. phosphatidylcholine) to reform cardiolipin.

Proteins
Glycerol-3-phosphate O-acyltransferase 2 (GPT2, P36148); Glycerol-3-phosphate O-acyltransferase 1 (SCT1, P32784); acyl-CoA:lyso-phospholipid acyltransferase (ALE1, Q08548); Probable 1-acyl-sn-glycerol-3-phosphate acyltransferase (SLC1, P33333); Lipase 4 (TGL4, P36165); Lysophosphatidic acid:oleoyl-CoA acyltransferase 1 (LOA1, Q06508); Lipase 5 (TGL5, Q12043); CDP-diacylglycerol--glycerol-3-phosphate 3-phosphatidyltransferase (PGS1, P25578); Phosphatidate cytidylyltransferase, mitochondrial (TAM41, P53230); Phosphatidylglycerophosphatase GEP4, mitochondrial (GEP4, P38812); Protein UPS1, mitochondrial (UPS1, Q05776); Mitochondrial distribution and morphology protein 34 (MDM34, P53083); Phosphatidate cytidylyltransferase (CDS1, P38221); Mitochondrial distribution and morphology protein 35 (MDM35, O60200); Maintenance of mitochondrial morphology protein 1 (MMM1, P41800); Mitochondrial distribution and morphology protein 10 (MDM10, P18409); Mitochondrial distribution and morphology protein 12 (MDM12, Q92328); Cardiolipin synthase (CMP-forming) (CRD1, Q07560); lipase Cldp1 (CENPK1137D_3078, N1P9W4); transacylase Taz1p (CENPK1137D_1833, N1NWI7)

Metabolites
(2E)-Hexadecenoyl-CoA; 1-MLCL(0:0/16:0/16:0/16:0); 1-palmitoylglycerol 3-phosphate; 2-MLCL(16:0/16:0/16:0/0:0); CDP-DG(12:0/14:1(11Z)); CDP-DG(16:0/16:0); CL(12:0/14:1(11Z)/18:1(11Z)/22:1(11Z)); Coenzyme A; Cytidine monophosphate; Cytidine triphosphate; Glycerol 3-phosphate; Glycerone phosphate; Hydrogen Ion; NADP; NADPH; PA(12:0/14:1(11Z)); PG(16:0/16:0); PGP(16:0/16:0); Palmityl-CoA; Phosphate; Pyrophosphate; Water

Reactions
1. Hydrogen Ion + Glycerone phosphate + NADPH => NADP + Glycerol 3-phosphate
2. (2E)-Hexadecenoyl-CoA + Glycerol 3-phosphate => Coenzyme A + 1-palmitoylglycerol 3-phosphate; catalysed by Glycerol-3-phosphate O-acyltransferase (GPT2, SCT1)
3. Palmityl-CoA + 1-palmitoylglycerol 3-phosphate => Coenzyme A + PA(12:0/14:1(11Z)); catalysed by oleoyl-CoA: lysophosphatidate acyltransferase (LOA1, ALE1, TGL4, SLC1, TGL5)
4. Transport: PA(12:0/14:1(11Z)) [Endoplasmic Reticulum] => PA(12:0/14:1(11Z)) [Mitochondrial Outer Membrane]; transporter: ERMES COMPLEX (MMM1, MDM12, MDM10, MDM34)
5. Transport: PA(12:0/14:1(11Z)) [Mitochondrial Outer Membrane] => PA(12:0/14:1(11Z)) [Inner Membrane]; transporter: Ups1/Mdm35p heterodimer (UPS1, MDM35)
6. PA(12:0/14:1(11Z)) + Cytidine triphosphate + Hydrogen Ion => CDP-DG(12:0/14:1(11Z)) + Pyrophosphate; catalysed by Phosphatidate cytidylyltransferase (CDS1, TAM41); EC 2.7.7.41
7. CDP-DG(12:0/14:1(11Z)) + Glycerol 3-phosphate => Cytidine monophosphate + PGP(16:0/16:0) + Hydrogen Ion; catalysed by CDP-diacylglycerol--glycerol-3-phosphate 3-phosphatidyltransferase (PGS1); EC 2.7.8.5
8. Water + PGP(16:0/16:0) => PG(16:0/16:0) + Phosphate; catalysed by Phosphatidylglycerophosphatase GEP4, mitochondrial (GEP4); EC 3.1.3.27
9. PG(16:0/16:0) + CDP-DG(16:0/16:0) => Cytidine monophosphate + CL(12:0/14:1(11Z)/18:1(11Z)/22:1(11Z)) + Hydrogen Ion; catalysed by Cardiolipin synthase (CMP-forming) (CRD1); EC 2.7.8.41
10. CL(12:0/14:1(11Z)/18:1(11Z)/22:1(11Z)) => CL(12:0/14:1(11Z)/18:1(11Z)/22:1(11Z)) (the change is not specified)
11. CL(12:0/14:1(11Z)/18:1(11Z)/22:1(11Z)) => 1-MLCL(0:0/16:0/16:0/16:0); catalysed by lipase Cldp1 (CENPK1137D_3078)
12. 1-MLCL(0:0/16:0/16:0/16:0) => 2-MLCL(16:0/16:0/16:0/0:0)
13. 2-MLCL(16:0/16:0/16:0/0:0) => 2-MLCL(16:0/16:0/16:0/0:0) (the change is not specified)
14. 2-MLCL(16:0/16:0/16:0/0:0) => CL(12:0/14:1(11Z)/18:1(11Z)/22:1(11Z)); catalysed by transacylase Taz1p (CENPK1137D_1833)

Pathway: Cardiolipin Biosynthesis CL(12:0/14:1(11Z)/18:1(11Z)/22:1(11Z)) (SMP0005700, PW006498)